Terpenoid backbone biosynthesis in Gardnerella vaginalis (strain 409-05)
Subsystem of Path2Models BMID000000140831, a genome-scale metabolic model of Gardnerella vaginalis (strain 409-05). It holds 13 reactions and 13 genes.
The model assigns no subsystems; reactions are grouped by the KEGG pathway of their KEGG reaction, so a group may be only a fragment of its pathway. Arrows are two-way because the pipeline did not curate directions.

reaction | equation | compartment | EC | gene rule | PMID
acetyl-CoA:acetoacetyl-CoA C-acetyltransferase (thioester-hydrolysing, carboxymethyl-forming) | H(+) + CoA + (3S)-3-hydroxy-3-methylglutaryl-CoA(5-) <=> acetoacetyl-CoA(4-) + H2O + acetyl-CoA(4-) | intracellular | 2.3.3.10, 4.1.3.5 | HMPREF0424_0359 | -
Acetyl-CoA:acetyl-CoA C-acetyltransferase | CoA + acetoacetyl-CoA(4-) <=> 2 acetyl-CoA(4-) | intracellular | 2.3.1.16, 2.3.1.9 | HMPREF0424_0362 | -
(R)-Mevalonate:NAD+ oxidoreductase (CoA-acetylating) | 2 H(+) + 2 NADH(2-) + (3S)-3-hydroxy-3-methylglutaryl-CoA(5-) <=> CoA + (R)-mevalonate + 2 NAD(+) | intracellular | 1.1.1.88 | HMPREF0424_0360 or MetaCyc_GJPT_364_MONOMER | -
ATP:(R)-mevalonate 5-phosphotransferase | H(+) + (R)-5-phosphonatomevalonate(3-) + ADP <=> ATP + (R)-mevalonate | intracellular | 2.7.1.36 | HMPREF0424_0312 or MetaCyc_GJPT_316_MONOMER | -
(R)-Mevalonate:NADP+ oxidoreductase (CoA acylating) | 2 H(+) + (3S)-3-hydroxy-3-methylglutaryl-CoA(5-) + 2 NADPH <=> CoA + (R)-mevalonate + 2 NADP(+) | intracellular | 1.1.1.34 | HMPREF0424_0360 | -
Isopentenyl-diphosphate delta3-delta2-isomerase | Dimethylallyl diphosphate <=> Isopentenyl diphosphate | intracellular | 5.3.3.2 | HMPREF0424_0314 or MetaCyc_GJPT_318_MONOMER | -
ATP:(R)-5-diphosphomevalonate carboxy-lyase (adding ATP; isopentenyl-diphosphate-forming) | H(+) + CO(2) + ADP + Isopentenyl diphosphate + phosphate <=> ATP + (R)-Mevalonate-5-diphosphate | intracellular | 4.1.1.33 | HMPREF0424_0313 or MetaCyc_GJPT_317_MONOMER | -
ATP:(R)-5-phosphomevalonate phosphotransferase | (R)-Mevalonate-5-diphosphate + ADP <=> H(+) + ATP + (R)-5-phosphonatomevalonate(3-) | intracellular | 2.7.4.2 | MetaCyc_GJPT_318_MONOMER | -
GPPSYN-RXN | Dimethylallyl diphosphate + Isopentenyl diphosphate <=> Geranyl diphosphate + diphosphate(3-) | intracellular | 2.5.1.1, 2.5.1.10, 2.5.1.29 | HMPREF0424_0690 | -
Geranyl-diphosphate:isopentenyl-diphosphate geranyltrans-transferase | Geranyl diphosphate + Isopentenyl diphosphate <=> diphosphate(3-) + Farnesyl diphosphate | intracellular | 2.5.1.1, 2.5.1.10, 2.5.1.29 | HMPREF0424_0690 | -
(2E,6E)-farnesyl-diphosphate:isopentenyl-diphosphate cistransferase (adding 8 isopentenyl units) | Farnesyl diphosphate + 8 Isopentenyl diphosphate <=> 8 diphosphate(3-) + Undecaprenyl diphosphate | intracellular | 2.5.1.31 | HMPREF0424_0451 or MetaCyc_GJPT_453_MONOMER | -
trans,trans-Farnesyl-diphosphate:isopentenyl-diphosphate farnesyltranstransferase | Farnesyl diphosphate + Isopentenyl diphosphate <=> diphosphate(3-) + Geranylgeranyl diphosphate | intracellular | 2.5.1.29 | HMPREF0424_0690 | -
1-Deoxy-D-xylulose-5-phosphate pyruvate-lyase (carboxylating) | H(+) + pyruvate + D-glyceraldehyde 3-phosphate <=> CO(2) + 1-deoxy-D-xylulose 5-phosphate(2-) | intracellular | 2.2.1.7 | - | -